A KEGG organism pathway
Organism: Rhodococcus sp. WB9 (Prokaryotes > Bacteria > Actinomycetota > Rhodococcus)
Derived from the reference map by orthology, which does not show that the pathway is active here.

[Reaction sequence 1]
Step 1: Acetyl-CoA + Oxaloacetate <=> Citrate. Citrate + CoA <=> Acetyl-CoA + H2O + Oxaloacetate (R00351, EC 2.3.3.1). Catalysed by citrate synthase: FND50_07730, FND50_07750.
Step 2: Citrate <=> cis-Aconitate. Citrate <=> cis-Aconitate + H2O (R01325, EC 4.2.1.3). Catalysed by aconitate hydratase A / 2-methylisocitrate dehydratase: acnA (FND50_18245), FND50_30195.
Step 3: cis-Aconitate <=> Isocitrate. Isocitrate <=> cis-Aconitate + H2O (R01900, EC 4.2.1.3). Catalysed by aconitate hydratase A / 2-methylisocitrate dehydratase: acnA, FND50_30195.
Step 4: Isocitrate => Glyoxylate. Isocitrate <=> Succinate + Glyoxylate (R00479, EC 4.1.3.1). Catalysed by isocitrate/methylisocitrate lyase: aceA (FND50_28805).
Step 5: Acetyl-CoA + Glyoxylate <=> (S)-Malate. (S)-Malate + CoA <=> Acetyl-CoA + H2O + Glyoxylate (R00472, EC 2.3.3.9). Catalysed by malate synthase: FND50_31175.
Step 6: (S)-Malate <=> Oxaloacetate. (S)-Malate + NAD+ <=> Oxaloacetate + NADH + H+ (R00342, EC 1.1.1.37). Catalysed by malate dehydrogenase: FND50_13750.

[Reaction sequence 2]
Step 1: Propanoyl-CoA => (S)-Methylmalonyl-CoA. ATP + Propanoyl-CoA + HCO3- <=> ADP + Orthophosphate + (S)-Methylmalonyl-CoA (R01859, EC 6.4.1.3). Catalysed by acetyl-CoA/propionyl-CoA/long-chain acyl-CoA carboxylase, biotin carboxylase, biotin carboxyl carrier protein: FND50_01080, FND50_13960; acetyl-CoA/propionyl-CoA carboxylase carboxyl transferase subunit: FND50_24000; propionyl-CoA/long-chain acyl-CoA carboxylase carboxyl transferase subunit: FND50_14010; acyl-CoA carboxylase epsilon subunit: FND50_14005.
Step 2: (S)-Methylmalonyl-CoA => (R)-Methylmalonyl-CoA. (R)-Methylmalonyl-CoA <=> (S)-Methylmalonyl-CoA (R02765, EC 5.1.99.1). Catalysed by methylmalonyl-CoA/ethylmalonyl-CoA epimerase: mce (FND50_25590).
Step 3: (R)-Methylmalonyl-CoA <=> Succinyl-CoA (R00833, EC 5.4.99.2). Catalysed by methylmalonyl-CoA mutase: FND50_18350, scpA (FND50_18355).

[Further reactions]
  Acetyl-CoA => Acetoacetyl-CoA. 2 Acetyl-CoA <=> CoA + Acetoacetyl-CoA (R00238, EC 2.3.1.9). Catalysed by acetyl-CoA C-acetyltransferase: FND50_01725, FND50_03250, FND50_06265, FND50_08735, FND50_08980, FND50_10780, FND50_11525, FND50_21135, FND50_24670, FND50_25585, FND50_26425, FND50_27540, FND50_30890, FND50_32630, FND50_32835, FND50_32845, FND50_35230, FND50_35610.
  Acetoacetyl-CoA => (R)-3-Hydroxybutanoyl-CoA. (R)-3-Hydroxybutanoyl-CoA + NADP+ <=> Acetoacetyl-CoA + NADPH + H+ (R01977, EC 1.1.1.36). Catalysed by acetoacetyl-CoA reductase: FND50_05645.
  (2S)-Ethylmalonyl-CoA <=> (2R)-Ethylmalonyl-CoA (R09979, EC 5.1.99.1). Catalysed by methylmalonyl-CoA/ethylmalonyl-CoA epimerase: mce.
  2-Phosphoglycolate => Glycolate. 2-Phosphoglycolate + H2O <=> Glycolate + Orthophosphate (R01334, EC 3.1.3.18). Catalysed by phosphoglycolate phosphatase: FND50_23900.
  Glycolate + Oxygen <=> Glyoxylate + Hydrogen peroxide (R00475, EC 1.1.3.15). Catalysed by glycolate dehydrogenase FAD-linked subunit: FND50_20530, FND50_26275, FND50_35210.
  Hydrogen peroxide => Oxygen. 2 Hydrogen peroxide <=> Oxygen + 2 H2O (R00009, EC 1.11.1.6). Catalysed by catalase: FND50_03765, FND50_11495, FND50_12005, FND50_20475, FND50_20910, FND50_35315.
  Glyoxylate + L-Glutamate => 2-Oxoglutarate + Glycine. Glycine + 2-Oxoglutarate <=> Glyoxylate + L-Glutamate (R00372, EC 2.6.1.-). Catalysed by 2-aminoadipate transaminase: FND50_13860.
  Glyoxylate => Glycine. L-Alanine + Glyoxylate <=> Pyruvate + Glycine (R00369, EC 2.6.1.-). Catalysed by 2-aminoadipate transaminase: FND50_13860.
  Glycine => L-Serine. 5,10-Methylenetetrahydrofolate + Glycine + H2O <=> Tetrahydrofolate + L-Serine (R00945, EC 2.1.2.1). Catalysed by glycine hydroxymethyltransferase: FND50_11615, FND50_27255, FND50_32165.
  Hydroxypyruvate => D-Glycerate. D-Glycerate + NAD+ <=> Hydroxypyruvate + NADH + H+ (R01388, EC 1.1.1.26). Catalysed by glyoxylate reductase: FND50_07355.
  Glycine => Ammonia. Glycine + Tetrahydrofolate + NAD+ <=> 5,10-Methylenetetrahydrofolate + Ammonia + CO2 + NADH + H+ (R01221, EC 1.4.1.27). Catalysed by glycine cleavage system P protein (glycine dehydrogenase): gcvP (FND50_22475), gcvP (FND50_32150); dihydrolipoyl dehydrogenase: lpdA (FND50_28895), lpdA (FND50_32140), lpdA (FND50_34020), lpdA (FND50_35160); glycine cleavage system T protein (aminomethyltransferase): gcvT (FND50_23715), gcvT (FND50_32155); glycine cleavage system H protein: gcvH (FND50_22500), FND50_27290, gcvH (FND50_32160).
  Glyoxylate => 2-Hydroxy-3-oxopropanoate. 2 Glyoxylate <=> 2-Hydroxy-3-oxopropanoate + CO2 (R00013, EC 4.1.1.47). Catalysed by tartronate-semialdehyde synthase: gcl (FND50_31220).
  2-Oxoglutarate + Glyoxylate => 2-Hydroxy-3-oxoadipate. 2-Hydroxy-3-oxoadipate + CO2 <=> 2-Oxoglutarate + Glyoxylate (R00474, EC 2.2.1.5). Catalysed by multifunctional 2-oxoglutarate metabolism enzyme: FND50_12475.
  Glycolate => Glyoxylate. Glycolate + Acceptor <=> Glyoxylate + Reduced acceptor (R00476, EC 1.1.99.14). Catalysed by glycolate dehydrogenase FAD-linked subunit: FND50_20530, FND50_26275, FND50_35210.
  Glycolate <=> Glyoxylate. Glycolate + NAD+ <=> Glyoxylate + NADH + H+ (R00717, EC 1.1.1.26). Catalysed by glyoxylate reductase: FND50_07355.
  L-Glutamate => L-Glutamine. ATP + L-Glutamate + Ammonia <=> ADP + Orthophosphate + L-Glutamine (R00253, EC 6.3.1.2). Catalysed by glutamine synthetase: FND50_09125, glnA (FND50_23760), glnA (FND50_23810), FND50_26920, glnT (FND50_31730), FND50_35100.
  Hydroxypyruvate <=> 2-Hydroxy-3-oxopropanoate (R01394, EC 5.3.1.22). Catalysed by hydroxypyruvate isomerase: FND50_09045, FND50_31230.
  D-Glycerate <=> 2-Hydroxy-3-oxopropanoate. D-Glycerate + NAD+ <=> 2-Hydroxy-3-oxopropanoate + NADH + H+ (R01745, EC 1.1.1.60). Catalysed by 2-hydroxy-3-oxopropionate reductase: FND50_31225.
  D-Glycerate <=> 2-Hydroxy-3-oxopropanoate. D-Glycerate + NADP+ <=> 2-Hydroxy-3-oxopropanoate + NADPH + H+ (R01747, EC 1.1.1.60). Catalysed by 2-hydroxy-3-oxopropionate reductase: FND50_31225.
  D-Glycerate => 2-Phospho-D-glycerate. D-Glycerate + ATP <=> 2-Phospho-D-glycerate + ADP (R08572, EC 2.7.1.165). Catalysed by glycerate 2-kinase: FND50_07350, FND50_23680, FND50_30275, FND50_31215.
  Acetate => Acetyl-CoA. ATP + Acetate + CoA <=> AMP + Diphosphate + Acetyl-CoA (R00235, EC 6.2.1.1). Catalysed by acetyl-CoA synthetase: acs (FND50_03885), FND50_05470, FND50_15440, acsA (FND50_18825), FND50_26405, FND50_32690.
  4-Hydroxy-2-oxoglutarate <=> Pyruvate + Glyoxylate (R00470, EC 4.1.3.42). Catalysed by 2-dehydro-3-deoxyphosphogluconate aldolase / (4S)-4-hydroxy-2-oxoglutarate aldolase: eda (FND50_30030), FND50_30640, FND50_31545.
  N-Formylderivatives => Formate. Formamide + H2O <=> Formate + Ammonia (R00524, EC 3.5.1.49). Catalysed by formamidase: FND50_28815.
  N-Formylderivatives => Formate. 10-Formyltetrahydrofolate + H2O <=> Formate + Tetrahydrofolate (R00944, EC 3.5.1.10). Catalysed by formyltetrahydrofolate deformylase: purU (FND50_27240), purU (FND50_28705).

The pathway described above: Glyoxylate and dicarboxylate metabolism - Rhodococcus sp. WB9
KEGG pathway rhwb00630
Class: Metabolism > Carbohydrate metabolism

[Modules complete in this genome]
  Glyoxylate cycle (M00012)
  Propanoyl-CoA metabolism, propanoyl-CoA => succinyl-CoA (M00741)
  Glycine cleavage system (M00621)
